One subsystem of SRR9222101.asm1 (Gibbons-Lab/2021_microbiome_course_data), a genome-scale metabolic model of an organism or community that the file does not name: 7 reactions and 10 genes.
The model file names no subsystems; reactions are grouped by the subsystem or pathway that their identifiers have in BiGG, VMH, KEGG or MetaCyc, so a group may be only a fragment of its pathway.

- L-Glutamine + H2O => L-Glutamate + Ammonium in the cytosol. Glutaminase (EC 1.4.1.13, 1.4.7.1, 3.5.1.2, 3.5.1.38, 4.3.3.6, 6.3.4.2, 6.3.5.2, 6.3.5.4, 6.3.5.5), encoded by k141_67_51 or k141_77_386 or k141_77_443 or k141_77_444 or k141_77_81 or k141_81_155.
- L-Glutamate + H2O + NAD+ <=> 2-Oxoglutarate + H+ + NADH + Ammonium in the cytosol. Glutamate dehydrogenase  NAD (EC 1.4.1.2, 1.4.1.3, 1.4.1.4), encoded by k141_77_404.
- L-Glutamate + H2O + NADP+ <=> 2-Oxoglutarate + H+ + NADPH + Ammonium in the cytosol. Glutamate dehydrogenase (NADP) (EC 1.4.1.13, 1.4.1.3, 1.4.1.4), encoded by k141_77_404 or k141_77_81.
- 2-Oxoglutarate + L-Glutamine + H+ + NADH => 2 L-Glutamate + NAD+ in the cytosol. Glutamate synthase  NADH2 (EC 1.4.1.14), encoded by k141_77_81 or k141_81_150 or k141_81_80.
- 2-Oxoglutarate + L-Glutamine + H+ + NADPH => 2 L-Glutamate + NADP+ in the cytosol. Glutamate synthase (NADPH) (EC 1.4.1.13), encoded by k141_77_81 or k141_81_150 or k141_81_80 or (k141_77_81 and k141_81_150).
- L-Glutamine + H2O => L-Glutamate + Ammonium in the periplasm. Glutaminase (EC 1.4.1.13, 1.4.7.1, 3.5.1.2, 3.5.1.38, 4.3.3.6, 6.3.4.2, 6.3.5.2, 6.3.5.4, 6.3.5.5), encoded by k141_67_51.
- N-Acetyl-D-glucosamine 1-phosphate + H+ + UTP <=> Diphosphate + UDP-N-acetyl-D-galactosamine in the cytosol. UDP N acetylglucosamine diphosphorylase (EC 2.7.7.23), encoded by k141_56_101.

Genes: k141_77_404, k141_77_81, k141_67_51, k141_77_386, k141_77_443, k141_77_444, k141_81_155, k141_81_150, k141_81_80, k141_56_101

Subsystem: Glutamate metabolism